# Cardiolipin Biosynthesis CL(a-13:0/i-19:0/a-15:0/i-15:0) (SMP0047558, PW048464)

Organism: Homo sapiens
Category: Disease

## Description
Cardiolipin (CL) is an important component of the inner mitochondrial membrane where it constitutes about 20% of the total lipid composition. It is essential for the optimal function of numerous enzymes that are involved in mitochondrial energy metabolism. (Wikipedia) Cardiolipin biosynthesis occurs mainly in the mitochondria, but there also exists an alternative synthesis route for CDP-diacylglycerol that takes place in the endoplasmic reticulum. This second route may supplement this pathway. All membrane-localized enzymes are coloured dark green in the image. First, dihydroxyacetone phosphate (or glycerone phosphate) from glycolysis is used by the cytosolic enzyme glycerol-3-phosphate dehydrogenase [NAD(+)] to synthesize sn-glycerol 3-phosphate. Second, the mitochondrial outer membrane enzyme glycerol-3-phosphate acyltransferase esterifies an acyl-group to the sn-1 position of sn-glycerol 3-phosphate to form 1-acyl-sn-glycerol 3-phosphate (lysophosphatidic acid or LPA). Third, the enzyme 1-acyl-sn-glycerol-3-phosphate acyltransferase converts LPA into phosphatidic acid (PA or 1,2-diacyl-sn-glycerol 3-phosphate) by esterifying an acyl-group to the sn-2 position of the glycerol backbone. PA is then transferred to the inner mitochondrial membrane to continue cardiolipin synthesis. Fourth, magnesium-dependent phosphatidate cytidylyltransferase catalyzes the conversion of PA into CDP-diacylglycerol. Fifth, CDP-diacylglycerol--glycerol-3-phosphate 3-phosphatidyltransferase synthesizes phosphatidylglycerophosphate (PGP). Sixth, phosphatidylglycerophosphatase and protein-tyrosine phosphatase dephosphorylates PGP to form phosphatidylglycerol (PG). Last, cardiolipin synthase catalyzes the synthesis of cardiolipin by transferring a phosphatidyl group from a second CDP-diacylglycerol to PG. It requires a divalent metal cation cofactor. Newly synthesized cardiolipins undergo remodeling, a process carried out by the enzyme tafazzin. A mutated tafazzin gene disrupts this post-synthetic remodeling and causes Barth syndrome (BTHS), an X-linked human disease (PMID: 16973164). BTHS patients seem to lack acyl specificity and consequently, many potential cardiolipin species can exist (PMID: 16226238).

## Reactions and transport
1. NADH + Dihydroxyacetone phosphate + Hydrogen Ion => NAD + Glycerol 3-phosphate; enzyme: Glycerol-3-phosphate dehydrogenase [NAD(+)], cytoplasmic (GPD1)
2. Anteisotridecanoyl-CoA + Glycerol 3-phosphate => Coenzyme A + LPA(a-13:0/0:0); enzyme: Glycerol-3-phosphate acyltransferase 1, mitochondrial (GPAM)
3. LPA(a-13:0/0:0) + Isononadecanoyl-CoA => Coenzyme A + PA(a-13:0/i-19:0); enzyme: 1-acyl-sn-glycerol-3-phosphate acyltransferase epsilon (AGPAT5)
4. Cytidine triphosphate + PA(a-13:0/i-19:0) => CDP-DG(a-13:0/i-19:0) + Pyrophosphate; enzyme: Phosphatidate cytidylyltransferase 2 (CDS2); EC 2.7.7.41
5. CDP-DG(a-13:0/i-19:0) + Glycerol 3-phosphate => Cytidine monophosphate + PGP(a-13:0/i-19:0); enzyme: CDP-diacylglycerol--glycerol-3-phosphate 3-phosphatidyltransferase, mitochondrial (PGS1); EC 2.7.8.5
6. Water + PGP(a-13:0/i-19:0) => PG(a-13:0/i-19:0) + Phosphate; enzyme: Phosphatidylglycerophosphatase and protein-tyrosine phosphatase 1 (PTPMT1)
7. PG(a-13:0/i-19:0) + CDP-DG(a-15:0/i-15:0) => Cytidine monophosphate + CL(a-13:0/i-19:0/a-15:0/i-15:0); enzyme: Cardiolipin synthase (CRLS1)

## Linked pathways
Glycolysis via Dihydroxyacetone phosphate

## Proteins
Phosphatidate cytidylyltransferase 2 (CDS2, O95674); Cardiolipin synthase (CRLS1, Q9UJA2); CDP-diacylglycerol--glycerol-3-phosphate 3-phosphatidyltransferase, mitochondrial (PGS1, Q32NB8); Glycerol-3-phosphate acyltransferase 1, mitochondrial (GPAM, Q9HCL2); Glycerol-3-phosphate dehydrogenase [NAD(+)], cytoplasmic (GPD1, P21695); Phosphatidylglycerophosphatase and protein-tyrosine phosphatase 1 (PTPMT1, Q8WUK0); 1-acyl-sn-glycerol-3-phosphate acyltransferase epsilon (AGPAT5, Q9NUQ2)

## Metabolites
Anteisotridecanoyl-CoA; CDP-DG(a-13:0/i-19:0); CDP-DG(a-15:0/i-15:0); CL(a-13:0/i-19:0/a-15:0/i-15:0); Coenzyme A; Cytidine monophosphate; Cytidine triphosphate; Dihydroxyacetone phosphate; Glycerol 3-phosphate; Hydrogen Ion; Isononadecanoyl-CoA; LPA(a-13:0/0:0); NAD; NADH; PA(a-13:0/i-19:0); PG(a-13:0/i-19:0); PGP(a-13:0/i-19:0); Phosphate; Pyrophosphate; Water

## References
PMID 16678169, PMID 21173190, PMID 22409430, PMID 18238778, PMID 16460752, PMID 24549054, PMID 7772607, PMID 14702039, PMID 17974005